One subsystem of Path2Models BMID000000140705, a genome-scale metabolic model of Meiothermus ruber (strain ATCC 35948 / DSM 1279 / VKM B-1258 / 21): 24 reactions and 21 genes.
The model assigns no subsystems; reactions are grouped by the KEGG pathway of their KEGG reaction, so a group may be only a fragment of its pathway. Arrows are two-way because the pipeline did not curate directions.

- alpha-D-glucose 6-phosphate(2-) <=> alpha-D-glucose 1-phosphate(2-) in the intracellular. alpha-D-Glucose 1-phosphate 1,6-phosphomutase (EC 5.4.2.10, 5.4.2.2, 5.4.2.5, 5.4.2.6, 5.4.2.8), encoded by Mrub_2052 or MetaCyc_GI6U_1942_MONOMER or MetaCyc_GI6U_2096_MONOMER. KEGG R00959.
- alpha-D-galactose 1-phosphate(2-) + UDP-D-glucose(2-) <=> alpha-D-glucose 1-phosphate(2-) + UDP-alpha-D-galactose in the intracellular. UDP-glucose:alpha-D-galactose-1-phosphate uridylyltransferase (EC 2.7.7.12), encoded by Mrub_2813 or MetaCyc_GI6U_2861_MONOMER. KEGG R00955.
- UDP-D-glucose(2-) <=> UDP-alpha-D-galactose in the intracellular. UDP-glucose 4-epimerase (EC 5.1.3.2), encoded by Mrub_2141 or MetaCyc_GI6U_2185_MONOMER. KEGG R00291.
- H(+) + diphosphate(3-) + UDP-alpha-D-galactose <=> H(+) + UTP (3-) + alpha-D-galactose 1-phosphate(2-) in the intracellular. UTP:alpha-D-galactose-1-phosphate uridylyltransferase (EC 2.7.7.10), encoded by Mrub_2813. KEGG R00502.
- H(+) + alpha-D-galactose 1-phosphate(2-) + ADP <=> ATP + D-galactopyranose in the intracellular. ATP:D-galactose 1-phosphotransferase (EC 2.7.1.6), encoded by Mrub_2815. KEGG R01092.
- raffinose + D-galactopyranose <=> stachyose + H2O in the intracellular. R03634 (EC 3.2.1.22), encoded by Mrub_2812. KEGG R03634, R06152.
- melibiose + D-galactopyranose <=> manninotriose + H2O in the intracellular. R05549 (EC 3.2.1.22), encoded by Mrub_2812. KEGG R05549, R06096.
- H2O + raffinose <=> sucrose + D-galactopyranose in the intracellular. Raffinose galactohydrolase (EC 3.2.1.22), encoded by Mrub_2812. KEGG R01103, R06070.
- H2O + 3-beta-D-galactosyl-sn-glycerol <=> alditol + D-galactopyranose in the intracellular. Galactosylglycerol galactohydrolase (EC 3.2.1.22), encoded by Mrub_2812. KEGG R01104.
- H2O + Epimelibiose <=> D-mannopyranose + D-galactopyranose in the intracellular. Epimelibiose galactohydrolase (EC 3.2.1.22), encoded by Mrub_2812. KEGG R01329, R06142.
- H2O + 1-O-β-D-glucopyranosyl-D-mannitol <=> D-glucitol + D-galactopyranose in the intracellular. Melibiitol galactohydrolase (EC 3.2.1.22), encoded by Mrub_2812. KEGG R02926.
- H2O + alpha-D-galactosyl-(1->3)-1D-myo-inositol <=> myo-inositol + D-galactopyranose in the intracellular. 3-O-alpha-D-Galactosyl-1D-myo-inositol galactohydrolase (EC 3.2.1.22), encoded by Mrub_2812. KEGG R01194, R06093.
- H2O + galactan <=> galactan + D-galactopyranose in the intracellular. Galactan galactohydrolase (EC 3.2.1.23), encoded by Mrub_2811. KEGG R01105, R06202.
- melibiose + H2O <=> D-glucopyranose + D-galactopyranose in the intracellular. melibiose galactohydrolase (EC 3.2.1.20, 3.2.1.22), encoded by Mrub_2812. KEGG R01101, R06091.
- sucrose + H2O <=> beta-D-fructofuranose + D-glucopyranose in the intracellular. sucrose glucohydrolase (EC 3.2.1.10, 3.2.1.20, 3.2.1.26, 3.2.1.48), encoded by Mrub_0307 or Mrub_2087. KEGG R00801, R06087.
- 2 H(+) + D-tagatose 1,6-bisphosphate + UDP <=> UTP (3-) + D-tagatofuranose 6-phosphate(2-) in the intracellular. UTP:D-Tagatose 6-phosphate 1-phosphotransferase (EC 2.7.1.11), encoded by Mrub_0615. KEGG R03238.
- H(+) + D-tagatose 1,6-bisphosphate + ADP <=> ATP + D-tagatofuranose 6-phosphate(2-) in the intracellular. ATP:D-tagatose-6-phosphate 1-phosphotransferase (EC 2.7.1.11, 2.7.1.144, 2.7.1.145, 2.7.1.56), encoded by Mrub_0615. KEGG R03236.
- 2 H(+) + D-tagatose 1,6-bisphosphate + CDP <=> CTP(3-) + D-tagatofuranose 6-phosphate(2-) in the intracellular. CTP:D-Tagatose 6-phosphate 1-phosphotransferase (EC 2.7.1.11), encoded by Mrub_0615. KEGG R03237.
- 2 H(+) + D-tagatose 1,6-bisphosphate + IDP <=> ITP(3-) + D-tagatofuranose 6-phosphate(2-) in the intracellular. ITP:D-Tagatose 6-phosphate 1-phosphotransferase (EC 2.7.1.11), encoded by Mrub_0615. KEGG R03239.
- UDP-alpha-D-galactose <=> UDP-alpha-D-galactofuranose in the intracellular. UDP-D-galactopyranose furanomutase (EC 5.4.99.9), encoded by MetaCyc_GI6U_2068_MONOMER. KEGG R00505.
- H(+) + alpha-D-glucose 6-phosphate(2-) + ADP <=> ATP + alpha-D-glucose in the intracellular. ATP:alpha-D-glucose 6-phosphotransferase (EC 2.7.1.1, 2.7.1.2), encoded by Mrub_0493. KEGG R01786.
- H2O + alpha-D-glucose 6-phosphate(2-) <=> phosphate + alpha-D-glucose in the intracellular. alpha-D-Glucose 6-phosphate phosphohydrolase (EC 3.1.3.9), encoded by Mrub_0493. KEGG R01788.
- D-tagatose 1,6-bisphosphate <=> D-glyceraldehyde 3-phosphate + glycerone phosphate in the intracellular. D-tagatose 1,6-bisphosphate D-glyceraldehyde-3-phosphate-lyase (glycerone-phosphate-forming) (EC 4.1.2.40), encoded by Mrub_0758 or Mrub_2454 or MetaCyc_GI6U_774_MONOMER or MetaCyc_GI6U_1305_MONOMER or MetaCyc_GI6U_2499_MONOMER. KEGG R01069.
- H2O + N-acetyl-D-galactosamine 6-phosphate <=> acetate + D-galactosamine 6-phosphate in the intracellular. N-acetyl-D-galactosamine 6-phosphate amidohydrolase (EC 3.5.1.25), encoded by MetaCyc_GI6U_428_MONOMER. KEGG R05168.

Genes: Mrub_2052, MetaCyc_GI6U_1942_MONOMER, MetaCyc_GI6U_2096_MONOMER, Mrub_0493, Mrub_2812, Mrub_0615, Mrub_0758, Mrub_2454, MetaCyc_GI6U_774_MONOMER, MetaCyc_GI6U_1305_MONOMER, MetaCyc_GI6U_2499_MONOMER, Mrub_0307, Mrub_2087, Mrub_2141, MetaCyc_GI6U_2185_MONOMER, Mrub_2813, MetaCyc_GI6U_2861_MONOMER, Mrub_2815, Mrub_2811, MetaCyc_GI6U_2068_MONOMER, MetaCyc_GI6U_428_MONOMER

Subsystem: Galactose metabolism